Pentose and glucuronate interconversions in Amycolatopsis japonica
Subsystem of KBase model GCF_000732925.1, a genome-scale metabolic model of Amycolatopsis japonica. It holds 9 reactions and 12 genes.
The model file names no subsystems; reactions are grouped by the subsystem or pathway that their identifiers have in BiGG, VMH, KEGG or MetaCyc, so a group may be only a fragment of its pathway.

1. ATP:D-ribulose 5-phosphotransferase, EC 2.7.1.16, 2.7.1.47
   ATP + D-Ribulose <-> ADP + H+ + D-Ribulose5-phosphate  (cytosol)
   Genes: araB

2. D-xylose aldose-ketose-isomerase, EC 5.3.1.5
   Xylose <-> D-Lyxulose  (cytosol)
   Genes: xylA

3. ATP:D-xylulose 5-phosphotransferase, EC 2.7.1.17
   ATP + D-Lyxulose <-> ADP + H+ + D-Xylulose5-phosphate  (cytosol)
   Genes: xylB and AJAP_RS38440

4. L-ribulose-5-phosphate 4-epimerase, EC 5.1.3.4
   L-ribulose-5-phosphate <-> D-Xylulose5-phosphate  (cytosol)
   Genes: AJAP_RS17125

5. UTP:alpha-D-glucose-1-phosphate uridylyltransferase, EC 2.7.7.9
   UTP + Glucose-1-phosphate <-> PPi + UDP-glucose  (cytosol)
   Genes: AJAP_RS03725

6. 2,5-dioxopentanoate:NADP+ 5-oxidoreductase, EC 1.2.1.26, 1.2.1.3
   H2O + NADP + 2,5-Dioxopentanoate -> NADPH + 2-Oxoglutarate + 2 H+  (cytosol)
   Genes: AJAP_RS14375 and AJAP_RS20755

7. L-Arabitol:NADP+ 1-oxidoreductase, EC 1.1.1.21
   NADP + L-Lyxitol <-> NADPH + H+ + L-Arabinose  (cytosol)
   Genes: AJAP_RS29360 and AJAP_RS20205 and AJAP_RS25410

8. L-Arabinose aldose-ketose-isomerase, EC 5.3.1.4
   L-Arabinose <-> L-Ribulose  (cytosol)
   Genes: araA

9. ATP:L-ribulose 5-phosphotransferase, EC 2.7.1.16
   ATP + L-Ribulose <-> ADP + H+ + L-ribulose-5-phosphate  (cytosol)
   Genes: araB

Genes: xylB, AJAP_RS38440, AJAP_RS17125, araB, araA, xylA, AJAP_RS03725, AJAP_RS14375, AJAP_RS20755, AJAP_RS29360, AJAP_RS20205, AJAP_RS25410